CA (cumbof/muODE): formate assimilation into 5,10-methylenetetrahydrofolate
Organism: an organism or community that the file does not name
3 reactions and 2 genes.

reaction | equation | compartment | EC | gene rule | PMID
rxn00690_c0: Formate:tetrahydrofolate ligase (ADP-forming) | ATP + Formate + Tetrahydrofolate -> Phosphate + ADP + 10-Formyltetrahydrofolate | cytosol | 6.3.4.3 | AAVN02000005_1_122 | -
rxn01211_c0: 5,10-Methenyltetrahydrofolate 5-hydrolase(decyclizing) | H2O + 5-10-Methenyltetrahydrofolate <-> H+ + 10-Formyltetrahydrofolate | cytosol | 3.5.4.9 | AAVN02000005_1_134 | -
rxn00907_c0: 5,10-methylenetetrahydrofolate:NADP+ oxidoreductase | NADP + 5-10-Methylenetetrahydrofolate <-> NADPH + 5-10-Methenyltetrahydrofolate | cytosol | 1.5.1.5 | AAVN02000005_1_134 | -

Genes: AAVN02000005_1_122, AAVN02000005_1_134